One subsystem of Roseibacterium-elongatum (paromita98/RECONSTRUCTION-OF-GENOME-SCALE-METABOLIC-MODEL), a genome-scale metabolic model of Roseicyclus elongatus: 4 reactions and 1 gene.

1. L-Leucine:2-oxoglutarate aminotransferase, EC 2.6.1.42
   2-Oxoglutarate + L-Leucine <=> L-Glutamate + 4MOP  (cytosol)
   Genes: NZ_CP004372_1_1203467_1204297
   KEGG R01090; MetaNetX MNXR96229

2. L-Valine:2-oxoglutarate aminotransferase, EC 2.6.1.42
   2-Oxoglutarate + L-Valine <=> L-Glutamate + 3-Methyl-2-oxobutanoate  (cytosol)
   Genes: NZ_CP004372_1_1203467_1204297
   KEGG R01214; MetaNetX MNXR96230

3. L-Isoleucine:2-oxoglutarate aminotransferase, EC 2.6.1.42
   2-Oxoglutarate + L-Isoleucine <=> L-Glutamate + 3MOP  (cytosol)
   Genes: NZ_CP004372_1_1203467_1204297
   KEGG R02199; MetaNetX MNXR96228

4. 2-oxobutanoate:ferredoxin 2-oxidoreductase (CoA-propionylating), EC 1.2.7.1, 1.2.7.2
   CoA + 2-Oxobutyrate + 2 Oxidizedferredoxin => H+ + CO2 + Propionyl-CoA + 2 Reducedferredoxin  (cytosol)

Subsystem: L-valine degradation III (oxidative Stickland reaction)